One subsystem of AGORA2 Enterococcus faecium U0317, a genome-scale metabolic model of Enterococcus faecium U0317, version 2.01: 26 reactions and 49 genes.

- 5-Dehydro-D-gluconate + H+ + NADPH ⇌ D-gluconate + NADP+ in the cytosol. 5-dehydro-D-gluconate reductase (EC 1.1.1.69), encoded by WP_002294167.1.
- ATP + D-gluconate → 6-Phospho-D-gluconate + ADP + H+ in the cytosol. gluconokinase (EC 2.7.1.12), encoded by (EFMU0317_RS17935 or E6A31_RS13290) or (E6A31_RS13290 or EFMU0317_RS17935).
- 6-Phospho-D-gluconate + NADP+ → CO2 + NADPH + D-ribulose 5-phosphate(2-) in the cytosol. Phosphogluconate Dehydrogenase (EC 1.1.1.351, 1.1.1.44), encoded by 547468.4.1180_18.peg or 547468.4.2172_18.peg.
- D-ribulose 5-phosphate(2-) ⇌ D-xylulose 5-phosphate(2-) in the cytosol. Ribulose 5-Phosphate 3-Epimerase (EC 5.1.3.1), encoded by (EFMU0317_RS15905 or rpe or WP_002303572.1 or EFMU0317_RS12530 or EFMU0317_RS16930 or WP_002300841.1) or (rfbC or EFMU0317_RS05830).
- H+ + Thiamine diphosphate + D-xylulose 5-phosphate(2-) ⇌ alpha,beta-Dihydroxyethyl-ThDP + Glyceraldehyde 3-phosphate in the cytosol. D-xylulose-5-phosphate:thiamin diphosphate glycolaldehydetransferase, encoded by E6A31_RS06855.
- 2-deoxy-D-ribose 5-phosphate(2-) ⇌ Acetaldehyde + Glyceraldehyde 3-phosphate in the cytosol. 2-Deoxy-D-ribose-5-phosphate acetaldehyde-lyase (EC 4.1.2.4), encoded by EFMU0317_RS17405.
- 2-Dehydro-3-deoxy-D-gluconate 6-phosphate ⇌ Glyceraldehyde 3-phosphate + Pyruvate in the cytosol. 2-dehydro-3-deoxy-D-gluconate-6-phosphate (EC 4.1.2.14), encoded by 547468.4.307_1.peg.
- Glyceraldehyde 3-phosphate + Sedoheptulose 7-phosphate ⇌ D-Erythrose 4-phosphate + D-Fructose 6-phosphate in the cytosol. Transaldolase (EC 2.2.1.2), encoded by 547468.4.1169_41.peg.
- Sedoheptulose 1,7-bisphosphate ⇌ Dihydroxyacetone phosphate + D-Erythrose 4-phosphate in the cytosol. Sedoheptulose 1,7-bisphosphate D-glyceraldehyde-3-phosphate-lyase (EC 4.1.2.13), encoded by EFMU0317_RS04085 or EFMU0317_RS10230.
- D-Erythrose 4-phosphate + D-xylulose 5-phosphate(2-) ⇌ D-Fructose 6-phosphate + Glyceraldehyde 3-phosphate in the cytosol. Transketolase (EC 2.2.1.1), encoded by 547468.4.2149_42.peg.
- alpha-D-Ribose 5-phosphate + D-xylulose 5-phosphate(2-) ⇌ Glyceraldehyde 3-phosphate + Sedoheptulose 7-phosphate in the cytosol. Transketolase (EC 2.2.1.1), encoded by 547468.4.2149_42.peg.
- ATP + Sedoheptulose 7-phosphate → ADP + H+ + Sedoheptulose 1,7-bisphosphate in the cytosol. ATPSedoheptulose 7-phosphate 1-phosphotransferase (EC 2.7.1.11), encoded by (pfkA or EFMU0317_RS14880) or (EFMU0317_RS15315 or EFMU0317_RS09725 or E6A31_RS02690 or EFMU0317_RS05615).
- alpha-D-Ribose 5-phosphate ⇌ D-ribulose 5-phosphate(2-) in the cytosol. Ribose-5-Phosphate Isomerase (EC 5.3.1.6), encoded by 547468.4.2695_39.peg.
- ATP + 2-deoxy-D-ribose → 2-deoxy-D-ribose 5-phosphate(2-) + ADP + H+ in the cytosol. Deoxyribokinase (EC 2.7.1.15), encoded by WP_002295554.1 or EFMU0317_RS15910 or EFMU0317_RS07500 or rbsK.
- 2-Deoxy-D-ribose 1-phosphate ⇌ 2-deoxy-D-ribose 5-phosphate(2-) in the cytosol. 2-Deoxy-D-Ribose 1-Phosphate 1, 5-Phosphomutase Ec:5.4.2.7, encoded by EFMU0317_RS17435 or deoB.
- beta-D-glucose 6-phosphate + NADP+ ⇌ 6-phospho-D-glucono-1,5-lactone + H+ + NADPH in the cytosol. beta-D-Glucose-6-phosphateNADP+ 1-oxoreductase (EC 1.1.1.49), encoded by 547468.4.945_46.peg.
- 6-phospho-D-glucono-1,5-lactone + H2O → 6-Phospho-D-gluconate + H+ in the cytosol. 6-Phosphogluconolactonase (EC 3.1.1.31), encoded by 547468.4.2052_32.peg.
- D-Glucose 6-phosphate + NADP+ → 6-phospho-D-glucono-1,5-lactone + H+ + NADPH in the cytosol. glucose 6-phosphate dehydrogenase, encoded by 547468.4.945_46.peg.
- beta D-glucose + NAD+ ⇌ Gluconolactone + H+ + NADH in the cytosol. beta-D-Glucose:NAD+ 1-oxoreductase (EC 1.1.1.47), encoded by 547468.4.64_16.peg or 547468.4.885_16.peg.
- beta D-glucose + NADP+ ⇌ Gluconolactone + H+ + NADPH in the cytosol. beta-D-Glucose:NADP+ 1-oxoreductase (EC 1.1.1.47), encoded by 547468.4.64_16.peg or 547468.4.885_16.peg.
- Sedoheptulose + ATP ⇌ Sedoheptulose 1-phosphate + ADP + H+ in the cytosol. ATP:Sedoheptulose 1-Phosphotransferase (EC 2.7.1.3), encoded by EFMU0317_RS17385.
- alpha-D-Ribose 1-phosphate ⇌ alpha-D-Ribose 5-phosphate in the cytosol. Phosphopentomutase (EC 5.4.2.-, 5.4.2.2, 5.4.2.7), encoded by (deoB or EFMU0317_RS17435) or (EFMU0317_RS12020 or EFMU0317_RS12780 or pgmB or EFMU0317_RS16260 or pgmB or EFMU0317_RS17920 or EFMU0317_RS17350).
- ATP + alpha-D-Ribose 5-phosphate ⇌ AMP + H+ + 5-Phospho-alpha-D-ribose 1-diphosphate in the cytosol. Phosphoribosylpyrophosphate Synthetase (EC 2.7.6.1), encoded by EFMU0317_RS13290 or EFMU0317_RS16850 or E6A31_RS02350 or E6A31_RS12625.
- ATP + D-ribose → ADP + H+ + alpha-D-Ribose 5-phosphate in the cytosol. Ribokinase (EC 2.7.1.15), encoded by EFMU0317_RS15910 or WP_002295554.1 or EFMU0317_RS07500 or rbsK.
- ATP + D-ribulose → ADP + H+ + D-ribulose 5-phosphate(2-) in the cytosol. D-Ribulokinase (EC 2.7.1.47), encoded by EFMU0317_RS14260.
- ATP + L-Ribulose → ADP + H+ + L-Ribulose 5-phosphate in the cytosol. L-ribulokinase (L-ribulose) (EC 2.7.1.16), encoded by EFMU0317_RS14260.

Subsystem: Pentose phosphate pathway